A KEGG organism pathway
Organism: Streptococcus thermophilus LMD-9 (Prokaryotes > Bacteria > Bacilli > Streptococcus)
Derived from the reference map by orthology, which does not show that the pathway is active here.

[Reactions]
  L-Tyrosine <=> 3-(4-Hydroxyphenyl)pyruvate. L-Tyrosine + 2-Oxoglutarate <=> 3-(4-Hydroxyphenyl)pyruvate + L-Glutamate (R00734, EC 2.6.1.9). Catalysed by histidinol-phosphate aminotransferase: STER_1207.
  Prephenate => 3-(4-Hydroxyphenyl)pyruvate. Prephenate + NAD+ <=> 3-(4-Hydroxyphenyl)pyruvate + CO2 + NADH + H+ (R01728, EC 1.3.1.12). Catalysed by prephenate dehydrogenase: STER_0692.

The pathway described above: Novobiocin biosynthesis - Streptococcus thermophilus LMD-9
KEGG pathway ste00401
Class: Metabolism > Biosynthesis of other secondary metabolites
